One subsystem of OptFlux repository model iMB745, a genome-scale metabolic model of Methanosarcina acetivorans C2A: 18 reactions and 5 genes.
The model file names no subsystems; reactions are grouped by the subsystem or pathway that their identifiers have in BiGG, VMH, KEGG or MetaCyc, so a group may be only a fragment of its pathway.

reaction | equation | compartment | EC | gene rule | PMID
AKGCAL | accoa + akg => coa + h + hacon-T | cytoplasm | 4.1.3 | MA_RS17445 | -
THACH | h2o + hacon-T <=> Shcit | cytoplasm | - | - | -
SHCD | Shcit <=> h2o + hacon-C | cytoplasm | - | hacA and hacB | -
CHACH | h2o + hacon-C <=> ihcit-T | cytoplasm | - | hacA and hacB | -
TIHCD | ihcit-T + nad => co2 + nadh + ohexa | cytoplasm | - | MA_RS19530 | -
AKACAL | accoa + h2o + ohexa => Rh2cit + coa + h | cytoplasm | - | MA_RS17445 | -
RH2CD | Rh2cit <=> h2acon-C + h2o | cytoplasm | 4.2.1.114 | hacA and hacB | -
CH2ACH | h2acon-C + h2o <=> tih2cit | cytoplasm | 4.2.1.114 | hacA and hacB | -
TIH2CD | nad + tih2cit => co2 + nadh + ohepa | cytoplasm | - | MA_RS19530 | -
AKPCAL | accoa + h2o + ohepa => Rh3cit + coa + h | cytoplasm | - | MA_RS17445 | -
RH3CD | Rh3cit <=> h2o + h3acon-C | cytoplasm | 4.2.1.114 | hacA and hacB | -
CH3ACH | h2o + h3acon-C <=> tih3cit | cytoplasm | 4.2.1.114 | hacA and hacB | -
TIH3CD | nad + tih3cit => 2ood + co2 + nadh | cytoplasm | - | MA_RS19530 | -
AKSCAL | 2ood + accoa + h2o => glyc-R + pmcoa | cytoplasm | - | - | -
AKSDC | 2ood + h => 7ohp + co2 | cytoplasm | - | - | -
7MHS | 7ohp + cys-L + h + nadh => 7mhp + nad + ser-L | cytoplasm | - | - | -
7MHTS | 7mhp + atp + thr-L => 7mht + adp + h + pi | cytoplasm | - | - | -
COBS | 7mht + atp => adp + cob + h | cytoplasm | 2.7.1.- | MA_RS01795 | -

Genes: MA_RS17445, hacA, hacB, MA_RS01795, MA_RS19530

Subsystem: Coenzyme B Biosynthesis